One subsystem of Generic genome-scale metabolic model of Homo sapiens (QuantitativeBiology/ai-hackathon-humangem), a genome-scale metabolic model of Homo sapiens: 12 reactions and 5 genes.

reaction | equation | compartment | EC | gene rule | PMID
stearoyl-CoA 9-desaturase (myristoyl-CoA) | H+ + myristoyl-CoA + NADPH + O2 -> (9E)-tetradecenoyl-CoA + 2 H2O + NADP+ | cytosol | 1.14.19.1 | SCD or SCD5 | -
stearoyl-CoA 9-desaturase (myristoyl-CoA) | H+ + myristoyl-CoA + NADPH + O2 -> (7Z)-tetradecenoyl-CoA + 2 H2O + NADP+ | cytosol | 1.14.19.1 | SCD or SCD5 | -
stearoyl-CoA 9-desaturase (myristoyl-CoA) | H+ + myristoyl-CoA + NADPH + O2 -> 5-tetradecenoyl-CoA + 2 H2O + NADP+ | cytosol | 1.14.19.1 | SCD or SCD5 | -
stearoyl-CoA 9-desaturase (palmitoyl-CoA) | H+ + NADPH + O2 + palmitoyl-CoA -> 2 H2O + NADP+ + palmitoleoyl-CoA | cytosol | 1.14.19.1 | SCD or SCD5 | -
stearoyl-CoA 9-desaturase (palmitoyl-CoA) | H+ + NADPH + O2 + palmitoyl-CoA -> 7-hexadecenoyl-CoA + 2 H2O + NADP+ | cytosol | 1.14.19.1 | SCD or SCD5 | -
stearoyl-CoA 9-desaturase (stearoyl-CoA) | H+ + NADPH + O2 + stearoyl-CoA -> (13Z)-octadecenoyl-CoA + 2 H2O + NADP+ | cytosol | 1.14.19.1 | SCD or SCD5 | -
stearoyl-CoA 9-desaturase (stearoyl-CoA) | H+ + NADPH + O2 + stearoyl-CoA -> cis-vaccenoyl-CoA + 2 H2O + NADP+ | cytosol | 1.14.19.1 | SCD or SCD5 | -
stearoyl-CoA 9-desaturase (stearoyl-CoA) | H+ + NADPH + O2 + stearoyl-CoA -> 2 H2O + NADP+ + oleoyl-CoA | cytosol | 1.14.19.1 | SCD or SCD5 | -
fatty acid desaturase (oleoyl-CoA) | H+ + NADPH + O2 + oleoyl-CoA -> (6Z,9Z)-octadecadienoyl-CoA + 2 H2O + NADP+ | cytosol | 1.14.19.- | FADS2 or FADS1 or FADS3 | -
stearoyl-CoA 9-desaturase (stearoyl-CoA) | H+ + NADPH + O2 + stearoyl-CoA -> (9E)-octadecenoyl-CoA + 2 H2O + NADP+ | cytosol | 1.14.19.1 | SCD or SCD5 | -
stearoyl-CoA 9-desaturase (stearoyl-CoA) | H+ + NADPH + O2 + stearoyl-CoA -> (7Z)-octadecenoyl-CoA + 2 H2O + NADP+ | cytosol | 1.14.19.1 | SCD or SCD5 | -
fatty acid desaturase ((8Z,11Z)-eicosadienoyl-CoA) | (8Z,11Z)-eicosadienoyl-CoA + H+ + NADPH + O2 -> (5Z,8Z,11Z)-eicosatrienoyl-CoA + 2 H2O + NADP+ | cytosol | 1.14.19.- | FADS2 or FADS1 or FADS3 | -

Subsystem: Fatty acid desaturation (even-chain)